Transport reactions in Homo sapiens (part 5 of 22)
Subsystem of Generic genome-scale metabolic model of Homo sapiens (QuantitativeBiology/ai-hackathon-humangem), a genome-scale metabolic model of Homo sapiens. It holds 4018 reactions and 538 genes.

598. transport of isoleucine (cytosol to mitochondria)
   H+ [inner mitochondria] + isoleucine [cytosol] => H+ [mitochondria] + isoleucine [mitochondria]

599. transport of isoleucine and serine (cytosol to extracellular)
   isoleucine [cytosol] + serine [extracellular] <=> isoleucine [extracellular] + serine [cytosol]
   Genes: SLC7A5
   Evidence: PMID 14770309, 14770310

600. transport of isoleucine and tryptophan (cytosol to extracellular)
   isoleucine [cytosol] + tryptophan [extracellular] <=> isoleucine [extracellular] + tryptophan [cytosol]
   Genes: SLC7A5
   Evidence: PMID 14770309, 14770310

601. transport of isoleucine and phenylalanine (cytosol to extracellular)
   isoleucine [cytosol] + phenylalanine [extracellular] <=> isoleucine [extracellular] + phenylalanine [cytosol]
   Genes: SLC7A5
   Evidence: PMID 14770309, 14770310

602. transport of isoleucine and tyrosine (cytosol to extracellular)
   isoleucine [cytosol] + tyrosine [extracellular] <=> isoleucine [extracellular] + tyrosine [cytosol]
   Genes: SLC7A5
   Evidence: PMID 14770309, 14770310

603. transport of isoleucine and leucine (cytosol to extracellular)
   isoleucine [cytosol] + leucine [extracellular] <=> isoleucine [extracellular] + leucine [cytosol]
   Genes: SLC7A5
   Evidence: PMID 14770309, 14770310

604. transport of isoleucine and proline (cytosol to extracellular)
   isoleucine [cytosol] + proline [extracellular] <=> isoleucine [extracellular] + proline [cytosol]
   Genes: SLC7A5
   Evidence: PMID 14770309, 14770310

605. transport of isoleucine and valine (cytosol to extracellular)
   isoleucine [cytosol] + valine [extracellular] <=> isoleucine [extracellular] + valine [cytosol]
   Genes: SLC7A5
   Evidence: PMID 14770309, 14770310

606. transport of isoleucine and threonine (cytosol to extracellular)
   isoleucine [cytosol] + threonine [extracellular] <=> isoleucine [extracellular] + threonine [cytosol]
   Genes: SLC7A5
   Evidence: PMID 14770309, 14770310

607. transport of isoleucine and serine (cytosol to extracellular)
   isoleucine [extracellular] + Na+ [extracellular] + serine [cytosol] => isoleucine [cytosol] + Na+ [cytosol] + serine [extracellular]
   Evidence: PMID 14770309, 14770310

608. transport of isoleucine and serine (cytosol to extracellular)
   isoleucine [cytosol] + Na+ [extracellular] + serine [extracellular] => isoleucine [extracellular] + Na+ [cytosol] + serine [cytosol]
   Genes: SLC7A6 or SLC7A5
   Evidence: PMID 14770309, 14770310

609. transport of isoleucine and tryptophan (cytosol to extracellular)
   isoleucine [extracellular] + Na+ [extracellular] + tryptophan [cytosol] => isoleucine [cytosol] + Na+ [cytosol] + tryptophan [extracellular]
   Genes: SLC7A6
   Evidence: PMID 14770309, 14770310

610. transport of isoleucine and methionine (cytosol to extracellular)
   isoleucine [cytosol] + methionine [extracellular] + Na+ [extracellular] => isoleucine [extracellular] + methionine [cytosol] + Na+ [cytosol]
   Genes: SLC7A6 or SLC7A5
   Evidence: PMID 14770309, 14770310

611. transport of isoleucine and tyrosine (cytosol to extracellular)
   isoleucine [extracellular] + Na+ [extracellular] + tyrosine [cytosol] => isoleucine [cytosol] + Na+ [cytosol] + tyrosine [extracellular]
   Genes: SLC7A6
   Evidence: PMID 14770309, 14770310

612. transport of isoleucine and tryptophan (cytosol to extracellular)
   isoleucine [cytosol] + Na+ [extracellular] + tryptophan [extracellular] => isoleucine [extracellular] + Na+ [cytosol] + tryptophan [cytosol]
   Genes: SLC7A6 or SLC7A5
   Evidence: PMID 14770309, 14770310

613. transport of isoleucine and proline (cytosol to extracellular)
   isoleucine [extracellular] + Na+ [extracellular] + proline [cytosol] => isoleucine [cytosol] + Na+ [cytosol] + proline [extracellular]
   Evidence: PMID 14770309, 14770310

614. transport of isoleucine and phenylalanine (cytosol to extracellular)
   isoleucine [cytosol] + Na+ [extracellular] + phenylalanine [extracellular] => isoleucine [extracellular] + Na+ [cytosol] + phenylalanine [cytosol]
   Genes: SLC7A6
   Evidence: PMID 14770309, 14770310

615. transport of isoleucine and valine (cytosol to extracellular)
   isoleucine [extracellular] + Na+ [extracellular] + valine [cytosol] => isoleucine [cytosol] + Na+ [cytosol] + valine [extracellular]
   Evidence: PMID 14770309, 14770310

616. transport of isoleucine and tyrosine (cytosol to extracellular)
   isoleucine [cytosol] + Na+ [extracellular] + tyrosine [extracellular] => isoleucine [extracellular] + Na+ [cytosol] + tyrosine [cytosol]
   Genes: SLC7A6
   Evidence: PMID 14770309, 14770310

617. transport of isoleucine and threonine (cytosol to extracellular)
   isoleucine [extracellular] + Na+ [extracellular] + threonine [cytosol] => isoleucine [cytosol] + Na+ [cytosol] + threonine [extracellular]
   Evidence: PMID 14770309, 14770310

618. transport of isoleucine and leucine (cytosol to extracellular)
   isoleucine [cytosol] + leucine [extracellular] + Na+ [extracellular] => isoleucine [extracellular] + leucine [cytosol] + Na+ [cytosol]
   Genes: SLC7A6
   Evidence: PMID 14770309, 14770310

619. transport of homoserine and isoleucine (cytosol to extracellular)
   homoserine [cytosol] + isoleucine [extracellular] + Na+ [extracellular] => homoserine [extracellular] + isoleucine [cytosol] + Na+ [cytosol]
   Evidence: PMID 14770309, 14770310

620. transport of isoleucine and proline (cytosol to extracellular)
   isoleucine [cytosol] + Na+ [extracellular] + proline [extracellular] => isoleucine [extracellular] + Na+ [cytosol] + proline [cytosol]
   Evidence: PMID 14770309, 14770310

621. transport of isoleucine and lysine (cytosol to extracellular)
   isoleucine [extracellular] + lysine [cytosol] + Na+ [extracellular] => isoleucine [cytosol] + lysine [extracellular] + Na+ [cytosol]
   Genes: SLC7A6
   Evidence: PMID 14770309, 14770310

622. transport of isoleucine and valine (cytosol to extracellular)
   isoleucine [cytosol] + Na+ [extracellular] + valine [extracellular] => isoleucine [extracellular] + Na+ [cytosol] + valine [cytosol]
   Genes: SLC7A6
   Evidence: PMID 14770309, 14770310

623. transport of isoleucine and ornithine (cytosol to extracellular)
   isoleucine [extracellular] + Na+ [extracellular] + ornithine [cytosol] => isoleucine [cytosol] + Na+ [cytosol] + ornithine [extracellular]
   Genes: SLC7A6
   Evidence: PMID 14770309, 14770310

624. transport of isoleucine and threonine (cytosol to extracellular)
   isoleucine [cytosol] + Na+ [extracellular] + threonine [extracellular] => isoleucine [extracellular] + Na+ [cytosol] + threonine [cytosol]
   Genes: SLC7A6
   Evidence: PMID 14770309, 14770310

625. transport of citrulline and isoleucine (cytosol to extracellular)
   citrulline [cytosol] + isoleucine [extracellular] + Na+ [extracellular] => citrulline [extracellular] + isoleucine [cytosol] + Na+ [cytosol]
   Genes: SLC7A6
   Evidence: PMID 14770309, 14770310

626. transport of citrulline and valine (cytosol to extracellular)
   citrulline [extracellular] + valine [cytosol] => citrulline [cytosol] + valine [extracellular]
   Genes: SLC7A9 and SLC7A6 and SLC3A1
   Evidence: PMID 14770309, 14770310

627. transport of citrulline and lysine (cytosol to mitochondria)
   citrulline [cytosol] + H+ [cytosol] + lysine [mitochondria] => citrulline [mitochondria] + H+ [mitochondria] + lysine [cytosol]
   Genes: SLC25A2
   Evidence: PMID 14598172

628. transport of citrulline and histidine (cytosol to mitochondria)
   citrulline [mitochondria] + H+ [inner mitochondria] + histidine [cytosol] => citrulline [cytosol] + H+ [mitochondria] + histidine [mitochondria]
   Genes: SLC25A2
   Evidence: PMID 14598172

629. transport of citrulline and histidine (cytosol to mitochondria)
   citrulline [cytosol] + H+ [inner mitochondria] + histidine [mitochondria] => citrulline [mitochondria] + H+ [mitochondria] + histidine [cytosol]
   Genes: SLC25A2
   Evidence: PMID 14598172

630. transport of citrulline and ornithine (cytosol to mitochondria)
   citrulline [mitochondria] + H+ [inner mitochondria] + ornithine [cytosol] => citrulline [cytosol] + H+ [mitochondria] + ornithine [mitochondria]
   Genes: SLC25A15 or SLC25A2
   Evidence: PMID 14598172

631. transport of citrulline and ornithine (cytosol to mitochondria)
   citrulline [cytosol] + H+ [cytosol] + ornithine [mitochondria] => citrulline [mitochondria] + H+ [mitochondria] + ornithine [cytosol]
   Genes: SLC25A15 or SLC25A2
   Evidence: PMID 14598172

632. transport of citrulline (cytosol to mitochondria)
   citrulline [mitochondria] + H+ [inner mitochondria] => citrulline [cytosol] + H+ [mitochondria]
   Genes: SLC25A15 or SLC25A2
   Evidence: PMID 14598172, 8132483

633. transport of citrulline (cytosol to Golgi apparatus)
   citrulline [cytosol] <=> citrulline [Golgi apparatus]

634. transport of glutamine and ornithine (cytosol to extracellular)
   glutamine [extracellular] + Na+ [extracellular] + ornithine [cytosol] => glutamine [cytosol] + Na+ [cytosol] + ornithine [extracellular]
   Genes: SLC7A6
   Evidence: PMID 14770309, 14770310

635. transport of ornithine (cytosol to extracellular)
   ornithine [extracellular] => ornithine [cytosol]
   Genes: SLC7A2 or SLC38A4 or SLC7A1 or SLC7A3
   Evidence: PMID 14770310, 11004451, 15465786, 16082501, 17466261, 7718542, 10049700, 10072483, 10391915, 10574970, 11311135, 11389679, 11557028, 11564694, 11742812, 11827462, 12117417, 12824232, 14574404, 7690540, 9751058, 9759917, 12883891, 16288981, 1904693, 4424190, 6432599, 9868191

636. transport of ornithine and serine (cytosol to extracellular)
   Na+ [extracellular] + ornithine [cytosol] + serine [extracellular] => Na+ [cytosol] + ornithine [extracellular] + serine [cytosol]
   Genes: SLC7A6
   Evidence: PMID 14770309, 14770310

637. transport of ornithine and serine (cytosol to extracellular)
   ornithine [extracellular] + serine [cytosol] => ornithine [cytosol] + serine [extracellular]
   Genes: SLC7A9 and SLC7A6 and SLC3A1
   Evidence: PMID 14770309, 14770310

638. transport of methionine and ornithine (cytosol to extracellular)
   methionine [extracellular] + Na+ [extracellular] + ornithine [cytosol] => methionine [cytosol] + Na+ [cytosol] + ornithine [extracellular]
   Genes: SLC7A6
   Evidence: PMID 14770309, 14770310

639. transport of methionine (cytosol to mitochondria)
   methionine [cytosol] => methionine [mitochondria]
   Evidence: PMID 911815, 12930836, 16288981

640. transport of methionine and serine (cytosol to extracellular)
   methionine [cytosol] + Na+ [extracellular] + serine [extracellular] => methionine [extracellular] + Na+ [cytosol] + serine [cytosol]
   Genes: SLC7A5
   Evidence: PMID 14770309, 14770310

641. transport of methionine and serine (cytosol to extracellular)
   methionine [extracellular] + Na+ [extracellular] + serine [cytosol] => methionine [cytosol] + Na+ [cytosol] + serine [extracellular]
   Genes: SLC7A6 or SLC7A5
   Evidence: PMID 14770309, 14770310

642. transport of methionine and tryptophan (cytosol to extracellular)
   methionine [cytosol] + Na+ [extracellular] + tryptophan [extracellular] => methionine [extracellular] + Na+ [cytosol] + tryptophan [cytosol]
   Genes: SLC7A5
   Evidence: PMID 14770309, 14770310

643. transport of methionine and tryptophan (cytosol to extracellular)
   methionine [extracellular] + Na+ [extracellular] + tryptophan [cytosol] => methionine [cytosol] + Na+ [cytosol] + tryptophan [extracellular]
   Genes: SLC7A5
   Evidence: PMID 14770309, 14770310

644. transport of methionine and phenylalanine (cytosol to extracellular)
   methionine [cytosol] + Na+ [extracellular] + phenylalanine [extracellular] => methionine [extracellular] + Na+ [cytosol] + phenylalanine [cytosol]
   Evidence: PMID 14770309, 14770310

645. transport of methionine and phenylalanine (cytosol to extracellular)
   methionine [extracellular] + Na+ [extracellular] + phenylalanine [cytosol] => methionine [cytosol] + Na+ [cytosol] + phenylalanine [extracellular]
   Genes: SLC7A5
   Evidence: PMID 14770309, 14770310

646. transport of methionine and tyrosine (cytosol to extracellular)
   methionine [cytosol] + Na+ [extracellular] + tyrosine [extracellular] => methionine [extracellular] + Na+ [cytosol] + tyrosine [cytosol]
   Evidence: PMID 14770309, 14770310

647. transport of methionine and tyrosine (cytosol to extracellular)
   methionine [extracellular] + Na+ [extracellular] + tyrosine [cytosol] => methionine [cytosol] + Na+ [cytosol] + tyrosine [extracellular]
   Genes: SLC7A5
   Evidence: PMID 14770309, 14770310

648. transport of leucine and methionine (cytosol to extracellular)
   leucine [extracellular] + methionine [cytosol] + Na+ [extracellular] => leucine [cytosol] + methionine [extracellular] + Na+ [cytosol]
   Genes: SLC7A6
   Evidence: PMID 14770309, 14770310

649. transport of leucine and serine (cytosol to extracellular)
   leucine [cytosol] + Na+ [extracellular] + serine [extracellular] => leucine [extracellular] + Na+ [cytosol] + serine [cytosol]
   Genes: SLC7A5
   Evidence: PMID 14770309, 14770310

650. transport of leucine and serine (cytosol to extracellular)
   leucine [extracellular] + Na+ [extracellular] + serine [cytosol] => leucine [cytosol] + Na+ [cytosol] + serine [extracellular]
   Evidence: PMID 14770309, 14770310

651. transport of leucine and methionine (cytosol to extracellular)
   leucine [cytosol] + methionine [extracellular] + Na+ [extracellular] => leucine [extracellular] + methionine [cytosol] + Na+ [cytosol]
   Genes: SLC7A5
   Evidence: PMID 14770309, 14770310

652. transport of leucine and tryptophan (cytosol to extracellular)
   leucine [extracellular] + Na+ [extracellular] + tryptophan [cytosol] => leucine [cytosol] + Na+ [cytosol] + tryptophan [extracellular]
   Genes: SLC7A6
   Evidence: PMID 14770309, 14770310

653. transport of leucine and tryptophan (cytosol to extracellular)
   leucine [cytosol] + Na+ [extracellular] + tryptophan [extracellular] => leucine [extracellular] + Na+ [cytosol] + tryptophan [cytosol]
   Genes: SLC7A6 or SLC7A5
   Evidence: PMID 14770309, 14770310

654. transport of leucine and phenylalanine (cytosol to extracellular)
   leucine [extracellular] + Na+ [extracellular] + phenylalanine [cytosol] => leucine [cytosol] + Na+ [cytosol] + phenylalanine [extracellular]
   Genes: SLC7A6
   Evidence: PMID 14770309, 14770310

655. transport of leucine and phenylalanine (cytosol to extracellular)
   leucine [cytosol] + Na+ [extracellular] + phenylalanine [extracellular] => leucine [extracellular] + Na+ [cytosol] + phenylalanine [cytosol]
   Genes: SLC7A6
   Evidence: PMID 14770309, 14770310

656. transport of leucine and tyrosine (cytosol to extracellular)
   leucine [extracellular] + Na+ [extracellular] + tyrosine [cytosol] => leucine [cytosol] + Na+ [cytosol] + tyrosine [extracellular]
   Evidence: PMID 14770309, 14770310

657. transport of leucine and tyrosine (cytosol to extracellular)
   leucine [cytosol] + Na+ [extracellular] + tyrosine [extracellular] => leucine [extracellular] + Na+ [cytosol] + tyrosine [cytosol]
   Evidence: PMID 14770309, 14770310

658. transport of leucine and proline (cytosol to extracellular)
   leucine [extracellular] + Na+ [extracellular] + proline [cytosol] => leucine [cytosol] + Na+ [cytosol] + proline [extracellular]
   Evidence: PMID 14770309, 14770310

659. transport of leucine and valine (cytosol to extracellular)
   leucine [cytosol] + Na+ [extracellular] + valine [extracellular] => leucine [extracellular] + Na+ [cytosol] + valine [cytosol]
   Genes: SLC7A6
   Evidence: PMID 14770309, 14770310

660. transport of leucine and valine (cytosol to extracellular)
   leucine [extracellular] + Na+ [extracellular] + valine [cytosol] => leucine [cytosol] + Na+ [cytosol] + valine [extracellular]
   Evidence: PMID 14770309, 14770310

661. transport of leucine and threonine (cytosol to extracellular)
   leucine [cytosol] + Na+ [extracellular] + threonine [extracellular] => leucine [extracellular] + Na+ [cytosol] + threonine [cytosol]
   Genes: SLC7A6
   Evidence: PMID 14770309, 14770310

662. transport of leucine and threonine (cytosol to extracellular)
   leucine [extracellular] + Na+ [extracellular] + threonine [cytosol] => leucine [cytosol] + Na+ [cytosol] + threonine [extracellular]
   Evidence: PMID 14770309, 14770310

663. transport of leucine and lysine (cytosol to extracellular)
   leucine [cytosol] + lysine [extracellular] => leucine [extracellular] + lysine [cytosol]
   Genes: SLC7A9 and SLC7A6 and SLC3A1
   Evidence: PMID 14770309, 14770310

664. transport of homoserine and leucine (cytosol to extracellular)
   homoserine [cytosol] + leucine [extracellular] + Na+ [extracellular] => homoserine [extracellular] + leucine [cytosol] + Na+ [cytosol]
   Evidence: PMID 14770309, 14770310

665. transport of leucine and ornithine (cytosol to extracellular)
   leucine [cytosol] + ornithine [extracellular] => leucine [extracellular] + ornithine [cytosol]
   Genes: SLC7A9 and SLC7A6 and SLC3A1
   Evidence: PMID 14770309, 14770310

666. transport of leucine and lysine (cytosol to extracellular)
   leucine [extracellular] + lysine [cytosol] + Na+ [extracellular] => leucine [cytosol] + lysine [extracellular] + Na+ [cytosol]
   Genes: SLC7A6
   Evidence: PMID 14770309, 14770310

667. solute carrier (L-dopa)
   L-dopa [extracellular] + leucine [cytosol] => L-dopa [cytosol] + leucine [extracellular]
   Genes: SLC7A5 and SLC3A2
   Evidence: PMID 19035290, 12634921, 12063083, 11546643, 16027961, 11901210
   Note: Hans Gerhard Vogel, Franz J. Hock, Jochen Maas, Dieter Mayer (2006), Drug discovery and evaluation: Safety and pharmacokinetic assays, Springer publication, Chapter II D, page 456, table 3

668. transport of L-dopa (cytosol to extracellular)
   L-dopa [cytosol] <=> L-dopa [extracellular]
   Genes: SLC16A10

669. transport of leucine and ornithine (cytosol to extracellular)
   leucine [extracellular] + Na+ [extracellular] + ornithine [cytosol] => leucine [cytosol] + Na+ [cytosol] + ornithine [extracellular]
   Genes: SLC7A6
   Evidence: PMID 14770309, 14770310

670. Transport of L-Cystine (L-Leucine antiport) by B0, +At Transporter
   cystine [extracellular] + leucine [cytosol] => cystine [cytosol] + leucine [extracellular]
   Genes: SLC7A9 and SLC3A1
   Evidence: PMID 10958334, 19184091, 18195088, 11546643

671. Transport of L-Kynurenine, EC 5.1.3.1
   kynurenine [extracellular] + leucine [cytosol] <=> kynurenine [cytosol] + leucine [extracellular]
   Genes: SLC43A1

672. Transport of L-Kynurenine
   kynurenine [extracellular] <=> kynurenine [cytosol]

673. Transport of L-Kynurenine
   kynurenine [extracellular] + phenylalanine [cytosol] <=> kynurenine [cytosol] + phenylalanine [extracellular]
   Genes: SLC7A8

674. transport of phenylalanine (cytosol to extracellular)
   phenylalanine [cytosol] <=> phenylalanine [extracellular]
   Genes: (SLC7A8 and SLC3A2) or SLC7A5 or SLC16A10 or SLC43A1 or SLC7A7 or SLC43A2
   Evidence: PMID 12930836, 16288981, 911815, 10049700, 10574970, 11389679, 11557028, 11564694, 12824232, 14574404

675. transport of phenylalanine (cytosol to extracellular)
   Na+ [extracellular] + phenylalanine [extracellular] => Na+ [cytosol] + phenylalanine [cytosol]
   Genes: SLC38A2 or SLC38A4 or SLC6A19

676. transport of phenylalanine (cytosol to mitochondria)
   H+ [inner mitochondria] + phenylalanine [cytosol] => H+ [mitochondria] + phenylalanine [mitochondria]

677. transport of phenylalanine (cytosol to mitochondria)
   H+ [inner mitochondria] + phenylalanine [mitochondria] => H+ [mitochondria] + phenylalanine [cytosol]

678. transport of phenylalanine and serine (cytosol to extracellular)
   phenylalanine [cytosol] + serine [extracellular] <=> phenylalanine [extracellular] + serine [cytosol]
   Genes: SLC7A5
   Evidence: PMID 14770309, 14770310

679. transport of phenylalanine and tryptophan (cytosol to extracellular)
   phenylalanine [cytosol] + tryptophan [extracellular] <=> phenylalanine [extracellular] + tryptophan [cytosol]
   Genes: SLC7A5
   Evidence: PMID 14770309, 14770310

680. transport of phenylalanine and tyrosine (cytosol to extracellular)
   phenylalanine [cytosol] + tyrosine [extracellular] <=> phenylalanine [extracellular] + tyrosine [cytosol]
   Genes: SLC7A5
   Evidence: PMID 14770309, 14770310

681. transport of phenylalanine and proline (cytosol to extracellular)
   phenylalanine [cytosol] + proline [extracellular] <=> phenylalanine [extracellular] + proline [cytosol]
   Genes: SLC7A5
   Evidence: PMID 14770309, 14770310

682. transport of phenylalanine and valine (cytosol to extracellular)
   phenylalanine [cytosol] + valine [extracellular] <=> phenylalanine [extracellular] + valine [cytosol]
   Genes: SLC7A5
   Evidence: PMID 14770309, 14770310

683. transport of phenylalanine and threonine (cytosol to extracellular)
   phenylalanine [cytosol] + threonine [extracellular] <=> phenylalanine [extracellular] + threonine [cytosol]
   Genes: SLC7A5
   Evidence: PMID 14770309, 14770310

684. transport of phenylalanine and serine (cytosol to extracellular)
   Na+ [extracellular] + phenylalanine [extracellular] + serine [cytosol] => Na+ [cytosol] + phenylalanine [cytosol] + serine [extracellular]
   Evidence: PMID 14770309, 14770310

685. transport of phenylalanine and serine (cytosol to extracellular)
   Na+ [extracellular] + phenylalanine [cytosol] + serine [extracellular] => Na+ [cytosol] + phenylalanine [extracellular] + serine [cytosol]
   Genes: SLC7A5
   Evidence: PMID 14770309, 14770310

686. transport of phenylalanine and tryptophan (cytosol to extracellular)
   Na+ [extracellular] + phenylalanine [extracellular] + tryptophan [cytosol] => Na+ [cytosol] + phenylalanine [cytosol] + tryptophan [extracellular]
   Genes: SLC7A6
   Evidence: PMID 14770309, 14770310

687. transport of phenylalanine and tryptophan (cytosol to extracellular)
   Na+ [extracellular] + phenylalanine [cytosol] + tryptophan [extracellular] => Na+ [cytosol] + phenylalanine [extracellular] + tryptophan [cytosol]
   Genes: SLC7A5
   Evidence: PMID 14770309, 14770310

688. transport of phenylalanine and tyrosine (cytosol to extracellular)
   Na+ [extracellular] + phenylalanine [extracellular] + tyrosine [cytosol] => Na+ [cytosol] + phenylalanine [cytosol] + tyrosine [extracellular]
   Genes: SLC7A6
   Evidence: PMID 14770309, 14770310

689. transport of phenylalanine and tyrosine (cytosol to extracellular)
   Na+ [extracellular] + phenylalanine [cytosol] + tyrosine [extracellular] => Na+ [cytosol] + phenylalanine [extracellular] + tyrosine [cytosol]
   Evidence: PMID 14770309, 14770310

690. transport of phenylalanine and proline (cytosol to extracellular)
   Na+ [extracellular] + phenylalanine [extracellular] + proline [cytosol] => Na+ [cytosol] + phenylalanine [cytosol] + proline [extracellular]
   Evidence: PMID 14770309, 14770310

691. transport of phenylalanine and threonine (cytosol to extracellular)
   Na+ [extracellular] + phenylalanine [cytosol] + threonine [extracellular] => Na+ [cytosol] + phenylalanine [extracellular] + threonine [cytosol]
   Genes: SLC7A6
   Evidence: PMID 14770309, 14770310

692. transport of phenylalanine and valine (cytosol to extracellular)
   Na+ [extracellular] + phenylalanine [extracellular] + valine [cytosol] => Na+ [cytosol] + phenylalanine [cytosol] + valine [extracellular]
   Evidence: PMID 14770309, 14770310

693. transport of lysine and phenylalanine (cytosol to extracellular)
   lysine [extracellular] + phenylalanine [cytosol] => lysine [cytosol] + phenylalanine [extracellular]
   Genes: SLC7A9 and SLC7A6 and SLC3A1
   Evidence: PMID 14770309, 14770310

694. transport of lysine and serine (cytosol to extracellular)
   lysine [cytosol] + Na+ [extracellular] + serine [extracellular] => lysine [extracellular] + Na+ [cytosol] + serine [cytosol]
   Genes: SLC7A6 or SLC3A1 or SLC7A7
   Evidence: PMID 14770309, 14770310

695. transport of lysine and serine (cytosol to extracellular)
   lysine [extracellular] + serine [cytosol] => lysine [cytosol] + serine [extracellular]
   Genes: SLC7A9 and SLC7A6 and SLC3A1
   Evidence: PMID 14770309, 14770310

696. transport of lysine and methionine (cytosol to extracellular)
   lysine [cytosol] + methionine [extracellular] + Na+ [extracellular] => lysine [extracellular] + methionine [cytosol] + Na+ [cytosol]
   Genes: SLC7A6
   Evidence: PMID 14770309, 14770310

697. transport of lysine and methionine (cytosol to extracellular)
   lysine [extracellular] + methionine [cytosol] => lysine [cytosol] + methionine [extracellular]
   Genes: SLC7A9 and SLC7A6 and SLC3A1
   Evidence: PMID 14770309, 14770310

698. transport of lysine and tryptophan (cytosol to extracellular)
   lysine [cytosol] + Na+ [extracellular] + tryptophan [extracellular] => lysine [extracellular] + Na+ [cytosol] + tryptophan [cytosol]
   Genes: SLC7A6
   Evidence: PMID 14770309, 14770310

699. transport of lysine and tryptophan (cytosol to extracellular)
   lysine [extracellular] + tryptophan [cytosol] => lysine [cytosol] + tryptophan [extracellular]
   Genes: SLC7A9 and SLC7A6 and SLC3A1
   Evidence: PMID 14770309, 14770310

700. transport of lysine and phenylalanine (cytosol to extracellular)
   lysine [cytosol] + Na+ [extracellular] + phenylalanine [extracellular] => lysine [extracellular] + Na+ [cytosol] + phenylalanine [cytosol]
   Genes: SLC7A6
   Evidence: PMID 14770309, 14770310

701. transport of lysine and tyrosine (cytosol to extracellular)
   lysine [extracellular] + tyrosine [cytosol] => lysine [cytosol] + tyrosine [extracellular]
   Genes: SLC7A9 and SLC7A6 and SLC3A1
   Evidence: PMID 14770309, 14770310

702. transport of lysine and tyrosine (cytosol to extracellular)
   lysine [cytosol] + Na+ [extracellular] + tyrosine [extracellular] => lysine [extracellular] + Na+ [cytosol] + tyrosine [cytosol]
   Genes: SLC7A6
   Evidence: PMID 14770309, 14770310

703. transport of lysine and proline (cytosol to extracellular)
   lysine [extracellular] + proline [cytosol] => lysine [cytosol] + proline [extracellular]
   Genes: SLC7A9 and SLC7A6 and SLC3A1
   Evidence: PMID 14770309, 14770310

704. transport of lysine and proline (cytosol to extracellular)
   lysine [cytosol] + Na+ [extracellular] + proline [extracellular] => lysine [extracellular] + Na+ [cytosol] + proline [cytosol]
   Genes: SLC7A6
   Evidence: PMID 14770309, 14770310

705. transport of lysine and valine (cytosol to extracellular)
   lysine [extracellular] + valine [cytosol] => lysine [cytosol] + valine [extracellular]
   Genes: SLC7A9 and SLC7A6 and SLC3A1
   Evidence: PMID 14770309, 14770310

706. transport of lysine and valine (cytosol to extracellular)
   lysine [cytosol] + Na+ [extracellular] + valine [extracellular] => lysine [extracellular] + Na+ [cytosol] + valine [cytosol]
   Genes: SLC7A6
   Evidence: PMID 14770309, 14770310

707. transport of lysine and threonine (cytosol to extracellular)
   lysine [extracellular] + threonine [cytosol] => lysine [cytosol] + threonine [extracellular]
   Genes: SLC7A9 and SLC7A6 and SLC3A1
   Evidence: PMID 14770309, 14770310

708. transport of lysine and threonine (cytosol to extracellular)
   lysine [cytosol] + Na+ [extracellular] + threonine [extracellular] => lysine [extracellular] + Na+ [cytosol] + threonine [cytosol]
   Genes: SLC7A6
   Evidence: PMID 14770309, 14770310

709. transport of homoserine and lysine (cytosol to extracellular)
   homoserine [cytosol] + lysine [extracellular] => homoserine [extracellular] + lysine [cytosol]
   Genes: SLC7A9 and SLC7A6 and SLC3A1
   Evidence: PMID 14770309, 14770310

710. transport of lysine and ornithine (cytosol to mitochondria)
   H+ [inner mitochondria] + lysine [cytosol] + ornithine [mitochondria] => H+ [mitochondria] + lysine [mitochondria] + ornithine [cytosol]
   Genes: SLC25A15 or SLC25A2
   Evidence: PMID 14598172

711. transport of lysine and ornithine (cytosol to mitochondria)
   H+ [inner mitochondria] + lysine [mitochondria] + ornithine [cytosol] => H+ [mitochondria] + lysine [cytosol] + ornithine [mitochondria]
   Genes: SLC25A15 or SLC25A2
   Evidence: PMID 14598172

712. transport of histidine and lysine (cytosol to mitochondria)
   H+ [inner mitochondria] + histidine [mitochondria] + lysine [cytosol] => H+ [mitochondria] + histidine [cytosol] + lysine [mitochondria]
   Genes: SLC25A2
   Evidence: PMID 14598172

713. transport of histidine and lysine (cytosol to mitochondria)
   H+ [cytosol] + histidine [cytosol] + lysine [mitochondria] => H+ [mitochondria] + histidine [mitochondria] + lysine [cytosol]
   Genes: SLC25A2
   Evidence: PMID 14598172

714. transport of histidine and ornithine (cytosol to mitochondria)
   H+ [inner mitochondria] + histidine [mitochondria] + ornithine [cytosol] => H+ [mitochondria] + histidine [cytosol] + ornithine [mitochondria]
   Genes: SLC25A2
   Evidence: PMID 14598172

715. transport of histidine and ornithine (cytosol to mitochondria)
   H+ [cytosol] + histidine [cytosol] + ornithine [mitochondria] => H+ [mitochondria] + histidine [mitochondria] + ornithine [cytosol]
   Genes: SLC25A15 or SLC25A2
   Evidence: PMID 14598172

716. transport of histidine (cytosol to mitochondria)
   H+ [inner mitochondria] + histidine [mitochondria] => H+ [mitochondria] + histidine [cytosol]
   Genes: SLC25A2
   Evidence: PMID 14598172, 8132483

717. transport of histidine (cytosol to mitochondria)
   H+ [inner mitochondria] + histidine [cytosol] => H+ [mitochondria] + histidine [mitochondria]
   Genes: SLC25A2

718. transport of ornithine and tryptophan (cytosol to extracellular)
   Na+ [extracellular] + ornithine [cytosol] + tryptophan [extracellular] => Na+ [cytosol] + ornithine [extracellular] + tryptophan [cytosol]
   Genes: SLC7A6
   Evidence: PMID 14770309, 14770310

719. transport of methionine and ornithine (cytosol to extracellular)
   methionine [cytosol] + ornithine [extracellular] => methionine [extracellular] + ornithine [cytosol]
   Genes: SLC7A9 and SLC7A6 and SLC3A1
   Evidence: PMID 14770309, 14770310

720. transport of methionine and proline (cytosol to extracellular)
   methionine [extracellular] + Na+ [extracellular] + proline [cytosol] => methionine [cytosol] + Na+ [cytosol] + proline [extracellular]
   Genes: SLC7A5
   Evidence: PMID 14770309, 14770310

721. transport of proline (cytosol to extracellular)
   Na+ [extracellular] + proline [extracellular] => Na+ [cytosol] + proline [cytosol]
   Genes: SLC6A7 or SLC6A15 or SLC38A1 or SLC38A2 or SLC38A4 or SLC6A20
   Evidence: PMID 12845534, 10823827, 11452978, 15632147

722. Transport of L-Proline via Proton Symport, Reversible, Lysosomal, EC 1.14.11.2
   H+ [lysosome] + proline [lysosome] <=> H+ [cytosol] + proline [cytosol]
   Genes: SLC36A1
   Evidence: PMID 11390972, 11959859

723. Transport of L-Proline, Mitochondrial, EC 1.5.5.2
   proline [cytosol] => proline [mitochondria]

724. transport of proline (cytosol to mitochondria)
   H+ [inner mitochondria] + proline [mitochondria] => H+ [mitochondria] + proline [cytosol]

725. transport of glutamate and proline (cytosol to mitochondria)
   glutamate [mitochondria] + proline [cytosol] => glutamate [cytosol] + proline [mitochondria]
   Evidence: PMID 11004451, 8898903

726. transport of aspartate and glutamate (cytosol to mitochondria)
   aspartate [mitochondria] + glutamate [cytosol] + H+ [inner mitochondria] => aspartate [cytosol] + glutamate [mitochondria] + H+ [mitochondria]
   Genes: SLC25A13 or SLC25A12
   Evidence: PMID 14598172, 18406340

727. transport of 3-sulfinoalanine and aspartate (cytosol to mitochondria)
   3-sulfinoalanine [cytosol] + aspartate [mitochondria] <=> 3-sulfinoalanine [mitochondria] + aspartate [cytosol]
   Genes: SLC25A13 or SLC25A12

728. transport of 3-sulfinoalanine and glutamate (cytosol to mitochondria)
   3-sulfinoalanine [mitochondria] + glutamate [cytosol] + H+ [inner mitochondria] => 3-sulfinoalanine [cytosol] + glutamate [mitochondria] + H+ [mitochondria]
   Genes: SLC25A13 or SLC25A12

729. transport of aspartate (cytosol to extracellular)
   aspartate [cytosol] => aspartate [extracellular]

730. transport of aspartate (cytosol to extracellular)
   aspartate [extracellular] + Na+ [extracellular] => aspartate [cytosol] + Na+ [cytosol]
   Genes: SLC1A3 or SLC1A6 or SLC1A1 or SLC1A2
   Evidence: PMID 10823827

731. transport of aspartate (cytosol to extracellular)
   aspartate [extracellular] + H+ [extracellular] + K+ [cytosol] + 3 Na+ [extracellular] => aspartate [cytosol] + H+ [cytosol] + K+ [extracellular] + 3 Na+ [cytosol]
   Genes: SLC1A3 or SLC1A6 or SLC1A1 or SLC1A2 or SLC1A7
   Evidence: PMID 14530974

732. Aspartate Intake by System Asct-1 Transporter
   aspartate [extracellular] + Na+ [extracellular] + proline [cytosol] => aspartate [cytosol] + Na+ [cytosol] + proline [extracellular]
   Evidence: PMID 14502423, 11824937
   Note: ISBN:9780121533502 chapter 10, pages 389-391

733. transport of proline and serine (cytosol to extracellular)
   proline [cytosol] + serine [extracellular] <=> proline [extracellular] + serine [cytosol]
   Genes: SLC7A5
   Evidence: PMID 14770309, 14770310

734. transport of proline and tryptophan (cytosol to extracellular)
   proline [cytosol] + tryptophan [extracellular] <=> proline [extracellular] + tryptophan [cytosol]
   Genes: SLC7A5 or ABCA1
   Evidence: PMID 14770309, 14770310

735. transport of proline and tyrosine (cytosol to extracellular)
   proline [cytosol] + tyrosine [extracellular] <=> proline [extracellular] + tyrosine [cytosol]
   Genes: SLC7A5
   Evidence: PMID 14770309, 14770310

736. transport of proline and valine (cytosol to extracellular)
   proline [cytosol] + valine [extracellular] <=> proline [extracellular] + valine [cytosol]
   Genes: SLC7A5
   Evidence: PMID 14770309, 14770310

737. transport of proline and threonine (cytosol to extracellular)
   proline [cytosol] + threonine [extracellular] <=> proline [extracellular] + threonine [cytosol]
   Evidence: PMID 14770309, 14770310

738. transport of proline and serine (cytosol to extracellular)
   Na+ [extracellular] + proline [extracellular] + serine [cytosol] => Na+ [cytosol] + proline [cytosol] + serine [extracellular]
   Evidence: PMID 14770309, 14770310

739. transport of proline (cytosol to extracellular)
   proline [cytosol] => proline [extracellular]
   Genes: SLC7A8 or SLC36A1 or SLC43A1 or SLC7A7
   Evidence: PMID 12930836, 16288981, 911815, 10049700, 10574970, 11389679, 11557028, 11564694, 12824232, 14574404

740. transport of proline and tryptophan (cytosol to extracellular)
   Na+ [extracellular] + proline [extracellular] + tryptophan [cytosol] => Na+ [cytosol] + proline [cytosol] + tryptophan [extracellular]
   Evidence: PMID 14770309, 14770310

741. transport of proline (cytosol to mitochondria)
   H+ [inner mitochondria] + proline [cytosol] => H+ [mitochondria] + proline [mitochondria]
   Evidence: PMID 11004451

742. transport of proline and serine (cytosol to extracellular)
   Na+ [extracellular] + proline [cytosol] + serine [extracellular] => Na+ [cytosol] + proline [extracellular] + serine [cytosol]
   Genes: SLC7A5
   Evidence: PMID 14770309, 14770310

743. transport of proline and valine (cytosol to extracellular)
   Na+ [extracellular] + proline [extracellular] + valine [cytosol] => Na+ [cytosol] + proline [cytosol] + valine [extracellular]
   Evidence: PMID 14770309, 14770310

744. transport of proline and tryptophan (cytosol to extracellular)
   Na+ [extracellular] + proline [cytosol] + tryptophan [extracellular] => Na+ [cytosol] + proline [extracellular] + tryptophan [cytosol]
   Genes: SLC7A5
   Evidence: PMID 14770309, 14770310

745. transport of proline and threonine (cytosol to extracellular)
   Na+ [extracellular] + proline [extracellular] + threonine [cytosol] => Na+ [cytosol] + proline [cytosol] + threonine [extracellular]
   Evidence: PMID 14770309, 14770310

746. transport of proline and tyrosine (cytosol to extracellular)
   Na+ [extracellular] + proline [cytosol] + tyrosine [extracellular] => Na+ [cytosol] + proline [extracellular] + tyrosine [cytosol]
   Evidence: PMID 14770309, 14770310

747. transport of homoserine and proline (cytosol to extracellular)
   homoserine [cytosol] + Na+ [extracellular] + proline [extracellular] => homoserine [extracellular] + Na+ [cytosol] + proline [cytosol]
   Evidence: PMID 14770309, 14770310

748. transport of proline and valine (cytosol to extracellular)
   Na+ [extracellular] + proline [cytosol] + valine [extracellular] => Na+ [cytosol] + proline [extracellular] + valine [cytosol]
   Evidence: PMID 14770309, 14770310

749. transport of ornithine and proline (cytosol to extracellular)
   Na+ [extracellular] + ornithine [cytosol] + proline [extracellular] => Na+ [cytosol] + ornithine [extracellular] + proline [cytosol]
   Genes: SLC7A6
   Evidence: PMID 14770309, 14770310

750. transport of ornithine and tryptophan (cytosol to extracellular)
   ornithine [extracellular] + tryptophan [cytosol] => ornithine [cytosol] + tryptophan [extracellular]
   Genes: SLC7A9 and SLC7A6 and SLC3A1
   Evidence: PMID 14770309, 14770310

751. transport of ornithine and phenylalanine (cytosol to extracellular)
   Na+ [extracellular] + ornithine [cytosol] + phenylalanine [extracellular] => Na+ [cytosol] + ornithine [extracellular] + phenylalanine [cytosol]
   Genes: SLC7A6
   Evidence: PMID 14770309, 14770310